Transport, Outer Membrane in Halomonas
Subsystem of Model Exported from COBRA Toolbox (EnuhBlaise/Halomonas-elongata-Genome-Scale-Model), a genome-scale metabolic model of Halomonas. It holds 14 reactions and 4 genes.
The model file names no subsystems; reactions are grouped by the subsystem or pathway that their identifiers have in BiGG, VMH, KEGG or MetaCyc, so a group may be only a fragment of its pathway.

1. 3,4DHBZt2
   3,4-Dihydroxybenzoate [unknownCompartment2] <=> 3,4-Dihydroxybenzoate [unknownCompartment3]

2. 4-Hydroxybenzoate transport (extracellular)
   4-Hydroxybenzoate [unknownCompartment2] <=> 4-Hydroxybenzoate [unknownCompartment3]
   Genes: fig_2745_489_peg_2116

3. Benzoate transport via diffusion (extracellular to periplasm)
   Benzoate [unknownCompartment2] <=> Benzoate [unknownCompartment3]
   Genes: fig_2745_489_peg_2116

4. Chloramphenicol transport via TolC system
   H+ [unknownCompartment3] + Chloramphenicol [unknownCompartment3] => H+ [unknownCompartment1] + Chloramphenicol [unknownCompartment2]
   Genes: (fig_2745_489_peg_1224 and fig_2745_489_peg_1225) or (fig_2745_489_peg_1224 and fig_2745_489_peg_1226) or (fig_2745_489_peg_1224 and fig_2745_489_peg_1225 and fig_2745_489_peg_1226)

5. Cromate transport via diffusion (extracellular to periplasm)
   Chromate [unknownCompartment2] <=> Chromate [unknownCompartment3]
   Genes: fig_2745_489_peg_2116

6. Doxorubicin transport via TolC system
   H+ [unknownCompartment3] + Doxorubicin [unknownCompartment3] => H+ [unknownCompartment1] + Doxorubicin [unknownCompartment2]
   Genes: (fig_2745_489_peg_1224 and fig_2745_489_peg_1225) or (fig_2745_489_peg_1224 and fig_2745_489_peg_1226) or (fig_2745_489_peg_1224 and fig_2745_489_peg_1225 and fig_2745_489_peg_1226)

7. Fusidic acid transport via TolC system
   H+ [unknownCompartment3] + Fusidic acid [unknownCompartment3] => H+ [unknownCompartment1] + Fusidic acid [unknownCompartment2]
   Genes: (fig_2745_489_peg_1224 and fig_2745_489_peg_1225) or (fig_2745_489_peg_1224 and fig_2745_489_peg_1226) or (fig_2745_489_peg_1224 and fig_2745_489_peg_1225 and fig_2745_489_peg_1226)

8. Minocycline transport via TolC system
   H+ [unknownCompartment3] + Minocycline [unknownCompartment3] => H+ [unknownCompartment1] + Minocycline [unknownCompartment2]
   Genes: (fig_2745_489_peg_1224 and fig_2745_489_peg_1225) or (fig_2745_489_peg_1224 and fig_2745_489_peg_1226) or (fig_2745_489_peg_1224 and fig_2745_489_peg_1225 and fig_2745_489_peg_1226)

9. Protoheme transport irreversible out via diffusion (periplasm to extracellular)
   Protoheme [unknownCompartment3] => Protoheme [unknownCompartment2]

10. Tetracycline transport via TolC system
   H+ [unknownCompartment3] + Tetracycline [unknownCompartment3] => H+ [unknownCompartment1] + Tetracycline [unknownCompartment2]
   Genes: (fig_2745_489_peg_1224 and fig_2745_489_peg_1225) or (fig_2745_489_peg_1224 and fig_2745_489_peg_1226) or (fig_2745_489_peg_1224 and fig_2745_489_peg_1225 and fig_2745_489_peg_1226)

11. Novobiocin transport via diffusion (extracellular to periplasm)
   Novobiocin [unknownCompartment2] <=> Novobiocin [unknownCompartment3]
   Genes: none (spontaneous)

12. Novobiocin transport via TolC system
   H+ [unknownCompartment3] + Novobiocin [unknownCompartment3] => H+ [unknownCompartment1] + Novobiocin [unknownCompartment2]
   Genes: (fig_2745_489_peg_1224 and fig_2745_489_peg_1225) or (fig_2745_489_peg_1224 and fig_2745_489_peg_1226) or (fig_2745_489_peg_1224 and fig_2745_489_peg_1225 and fig_2745_489_peg_1226)

13. Rifampin transport via diffusion (extracellular to periplasm)
   Rifampin [unknownCompartment2] <=> Rifampin [unknownCompartment3]
   Genes: none (spontaneous)

14. Rifampin transport via TolC system
   H+ [unknownCompartment3] + Rifampin [unknownCompartment3] => H+ [unknownCompartment1] + Rifampin [unknownCompartment2]
   Genes: (fig_2745_489_peg_1224 and fig_2745_489_peg_1225) or (fig_2745_489_peg_1224 and fig_2745_489_peg_1226) or (fig_2745_489_peg_1224 and fig_2745_489_peg_1225 and fig_2745_489_peg_1226)

Genes: fig_2745_489_peg_2116, fig_2745_489_peg_1224, fig_2745_489_peg_1225, fig_2745_489_peg_1226